flavonoid biosynthesis in Hyphomicrobium nitrativorans
Subsystem of Hyphomicrobium-nitrativorans (paromita98/RECONSTRUCTION-OF-GENOME-SCALE-METABOLIC-MODEL), a genome-scale metabolic model of Hyphomicrobium nitrativorans. It holds 6 reactions.

reaction | equation | compartment | EC | gene rule | PMID
rxn01182_c0: 4-Coumarate:CoA ligase (AMP-forming) | ATP + CoA + 4-Coumarate -> H+ + AMP + PPi + 4-Coumaroyl-CoA | cytosol | 6.2.1.12 | - | -
rxn01427_c0: Caffeate:CoA ligase (AMP-forming) | ATP + CoA + Caffeate -> H+ + AMP + PPi + Caffeoyl-CoA | cytosol | 6.2.1.12 | - | -
rxn01571_c0: Ferulate:CoA ligase (AMP-forming) | ATP + CoA + Ferulate -> H+ + AMP + PPi + Feruloyl-CoA | cytosol | 6.2.1.34 | - | -
rxn01590_c0: Sinapate:CoA ligase (AMP-forming) | ATP + CoA + Sinapate -> H+ + AMP + PPi + Sinapoyl-CoA | cytosol | 6.2.1.12 | - | -
rxn01613_c0: trans-Cinnamate:CoA ligase (AMP-forming) | ATP + CoA + (E)-Cinnamate -> H+ + AMP + PPi + Cinnamoyl-CoA | cytosol | 6.2.1.12 | - | -
rxn04437_c0: 4-coumarate:CoA ligase (AMP-forming) | ATP + CoA + 5-Hydroxyferulate -> AMP + PPi + 5-Hydroxyferuloyl-CoA | cytosol | 6.2.1.12 | - | -